# Cardiolipin Biosynthesis CL(10:0/i-14:0/i-17:0/22:0) (SMP0181314, PW183006)

Organism: Homo sapiens
Category: Metabolic

## Summary
Cardiolipin (CL) is an important component of the inner mitochondrial membrane where it constitutes about 20% of the total lipid composition. It is essential for the optimal function of numerous enzymes that are involved in mitochondrial energy metabolism (Wikipedia). Cardiolipin biosynthesis occurs mainly in the mitochondria, but there also exists an alternative synthesis route for CDP-diacylglycerol that takes place in the endoplasmic reticulum. This second route may supplement this pathway. All membrane-localized enzymes are coloured dark green in the image. First, dihydroxyacetone phosphate (or glycerone phosphate) from glycolysis is used by the cytosolic enzyme glycerol-3-phosphate dehydrogenase [NAD(+)] to synthesize sn-glycerol 3-phosphate. Second, the mitochondrial outer membrane enzyme glycerol-3-phosphate acyltransferase esterifies an acyl-group to the sn-1 position of sn-glycerol 3-phosphate to form 1-acyl-sn-glycerol 3-phosphate (lysophosphatidic acid or LPA). Third, the enzyme 1-acyl-sn-glycerol-3-phosphate acyltransferase converts LPA into phosphatidic acid (PA or 1,2-diacyl-sn-glycerol 3-phosphate) by esterifying an acyl-group to the sn-2 position of the glycerol backbone. PA is then transferred to the inner mitochondrial membrane to continue cardiolipin synthesis. Fourth, magnesium-dependent phosphatidate cytidylyltransferase catalyzes the conversion of PA into CDP-diacylglycerol. Fifth, CDP-diacylglycerol--glycerol-3-phosphate 3-phosphatidyltransferase synthesizes phosphatidylglycerophosphate (PGP). Sixth, phosphatidylglycerophosphatase and protein-tyrosine phosphatase dephosphorylates PGP to form phosphatidylglycerol (PG). Last, cardiolipin synthase catalyzes the synthesis of cardiolipin by transferring a phosphatidyl group from a second CDP-diacylglycerol to PG. It requires a divalent metal cation cofactor.

## References
PMID 16678169, PMID 21173190, PMID 22409430, PMID 16460752, PMID 24549054, PMID 7772607, PMID 14702039, PMID 17974005